Glutathione metabolism in Oscillospiraceae bacterium
Subsystem of 1898205.8 (emmamglass/ProbioticsAndWomensHealth), a genome-scale metabolic model of Oscillospiraceae bacterium. It holds 7 reactions and 4 genes.
The model file names no subsystems; reactions are grouped by the subsystem or pathway that their identifiers have in BiGG, VMH, KEGG or MetaCyc, so a group may be only a fragment of its pathway.
The model names genes by KEGG entries, such as rch:RUM_21030. These are probably homologs, not this organism's own genes.

reaction | equation | compartment | EC | gene rule | PMID
rxn33806_c: Isocitrate Dehydrogenase (Nadp+) | NADP + Isocitrate => NADPH + CO2 + 2-Oxoglutarate | cytosol | 1.1.1.42 | rch:RUM_21030 | -
rxn33349_c: GLUTATHIONE PEROXIDASE 6 | H2O2 + 2 GSH => 2 H2O + Oxidized glutathione | cytosol | 1.11.1.9 | srd:SD10_03760 | -
rxn01981_c: (5-L-Glutamyl)-L-amino-acid 5-glutamyltransferase (cyclizing) | gamma-Glutamylcysteine => 5-Oxoproline + L-Cysteine | cytosol | 2.3.2.4 | cct:CC1_08810 | -
rxn06472_c: (5-L-Glutamyl)-L-amino-acid 5-glutamyltransferase (cyclizing) | (5-L-Glutamyl)-L-amino acid <=> L-Amino acid + 5-Oxoproline | cytosol | 2.3.2.4 | cct:CC1_08810 | -
rxn05952_c: Glutathione:L-Amino-Acid 5-Glutamyltransferase | GSH + L-Amino acid <=> Cys-Gly + (5-L-Glutamyl)-L-amino acid | cytosol | 2.3.2.2 | roo:G5S37_31785 | -
rxn33431_c: Glutathione Gamma-Glutamylaminopeptidase | H2O + GSH <=> L-Glutamate + Cys-Gly | cytosol | 2.3.2.2, 3.4.19.13 | roo:G5S37_31785 | -
rxn11997_c: (5-Glutamyl)-peptide:amino-acid 5-glutamyltransferase | R-S-Glutathione + H2O <=> R-S-Cysteinylglycine + L-Glutamate | cytosol | 2.3.2.2 | roo:G5S37_31785 | -